One subsystem of ixeh674 (xw685813-arch/ecixeh674), a genome-scale metabolic model of an organism or community that the file does not name: 12 reactions and 13 genes.
The model file names no subsystems; reactions are grouped by the subsystem or pathway that their identifiers have in BiGG, VMH, KEGG or MetaCyc, so a group may be only a fragment of its pathway.

1. UDPglucose 4-epimerase, EC 5.1.3.2
   UDP-glucose ⇌ UDP-galactose  (cytosol)
   Genes: Ethha_0805 and Ethha_0760

2. UDPglucose:alpha-D-galactose-1-phosphate uridylyltransferase, EC 2.7.7.12
   UDP-glucose + D-Galactose 1-phosphate ⇌ UDP-galactose + Glucose-1-phosphate  (cytosol)
   Genes: Ethha_0759 and Ethha_1787

3. UDP-D-galactopyranose furanomutase, EC 5.4.99.9
   UDP-galactose ⇌ UDP-D-galacto-1,4-furanose  (cytosol)
   Genes: Ethha_0654

4. a-galactosidase (stachyose), EC 3.2.1.22
   H2O + Stachyose → Galactose + Melitose  (cytosol)
   Genes: Ethha_1782 and Ethha_0898

5. melibiose galactohydrolase, EC 3.2.1.22
   H2O + Melibiose ⇌ D-Glucose + Galactose  (cytosol)
   Genes: Ethha_1782 and Ethha_0898

6. ATP:D-galactose 1-phosphotransferase, EC 2.7.1.6
   ATP + Galactose → ADP + H+ + D-Galactose 1-phosphate  (cytosol)
   Genes: Ethha_1786 and Ethha_0758

7. UTP:alpha-D-galactose-1-phosphate uridylyltransferase, EC 2.7.7.10
   UTP + D-Galactose 1-phosphate → PPi + UDP-galactose  (cytosol)
   Genes: Ethha_0759 and Ethha_1787

8. Raffinose galactohydrolase, EC 3.2.1.22
   H2O + Melitose → Sucrose + Galactose  (cytosol)
   Genes: Ethha_1782 and Ethha_0898

9. sucrose glucohydrolase, EC 3.2.1.48, 3.2.1.10, 3.2.1.20
   H2O + Sucrose → D-Glucose + D-Fructose  (cytosol)
   Genes: Ethha_0826

10. ATP:D-tagatose-6-phosphate 1-phosphotransferase, EC 2.7.1.11, 2.7.1.144, 2.7.1.56
   ATP + D-Tagatose 6-phosphate ⇌ ADP + H+ + D-Tagatose 1,6-biphosphate  (cytosol)
   Genes: Ethha_1347

11. Protein-N(pai)-phosphohistidine:sugar N(pai)-phosphotransferase, EC 2.7.1.69
   Dulcose + Protein N-pros-phosphohistidine ⇌ Galactitol 1-phosphate + Protein histidine  (cytosol)
   Genes: Ethha_0568 or Ethha_0722 or Ethha_0568

12. rxn03838, EC 3.2.1.22
   H2O + Manninotriose → Galactose + Melibiose  (cytosol)
   Genes: Ethha_1782 and Ethha_0898

Genes: Ethha_1782, Ethha_0898, Ethha_0759, Ethha_1787, Ethha_1786, Ethha_0758, Ethha_0826, Ethha_0805, Ethha_0760, Ethha_0654, Ethha_1347, Ethha_0568, Ethha_0722

Subsystem: Galactose metabolism